AGORA 1.03 Cetobacterium somerae ATCC BAA-47401: CoA synthesis
Organism: Cetobacterium somerae ATCC BAA-47401
10 reactions and 9 genes.

1. acyl-carrier protein synthase, EC 2.7.8.7
   apoprotein + CoA → acyl carrier protein + H+ + adenosine 3,5-bismonophosphate(4-)  (cytosol)
   Genes: g.209858.CDS.1383 or g.209858.CDS.1086

2. Pantothenate Kinase, EC 2.7.1.33
   ATP + (R)-Pantothenate → D-4-Phosphopantothenate + ADP + H+  (cytosol)
   Genes: g.209858.CDS.2672

3. Phosphopantothenate-Cysteine Ligase, EC 6.3.2, 6.3.2.5
   D-4-Phosphopantothenate + ATP + L-cysteine → N-((R)-4-Phosphopantothenoyl)-L-cysteine + AMP + H+ + Diphosphate  (cytosol)
   Genes: g.209858.CDS.2555

4. Phosphopantothenoylcysteine Decarboxylase, EC 4.1.1.36
   N-((R)-4-Phosphopantothenoyl)-L-cysteine + H+ → CO2 + Pantetheine 4-phosphate  (cytosol)
   Genes: g.209858.CDS.2555 and g.209858.CDS.2555

5. Phosphopantetheine Adenylyltransferase (Ec 2.7.7.3)
   ATP + H+ + Pantetheine 4-phosphate → Dephospho-CoA + Diphosphate  (cytosol)
   Genes: g.209858.CDS.2067

6. Dephospho Coenzyme A Kinase, EC 2.7.1.24
   ATP + Dephospho-CoA → ADP + CoA + H+  (cytosol)
   Genes: g.209858.CDS.1747

7. (R)-4-Phosphopantothenate:L-Cysteine Ligase Ec:6.3.2.5
   D-4-Phosphopantothenate + CTP + L-cysteine → N-((R)-4-Phosphopantothenoyl)-L-cysteine + CMP + H+ + Diphosphate  (cytosol)
   Genes: g.209858.CDS.2555

8. 2 dehydropantoate formaldehyde lyase 3 methyl 2 oxobutanoate forming
   2-Dehydropantoate ⇌ 3-methyl-2-oxobutanoate + formaldehyde  (cytosol)
   Genes: g.209858.CDS.1515

9. 3-methyl-2-oxobutanoate hydroxymethyltransferase, EC 2.1.2.11
   3-methyl-2-oxobutanoate + H2O + 5,10-Methylenetetrahydrofolate → 2-Dehydropantoate + 5,6,7,8-Tetrahydrofolate  (cytosol)
   Genes: g.209858.CDS.1515

10. 2 dehydropantoate 2 reductase
   2-Dehydropantoate + H+ + NADPH ⇌ NADP+ + (R)-Pantoate  (cytosol)
   Genes: g.209858.CDS.1254 or g.209858.CDS.2594 or g.209858.CDS.2594

Genes: g.209858.CDS.1515, g.209858.CDS.1383, g.209858.CDS.1086, g.209858.CDS.1747, g.209858.CDS.1254, g.209858.CDS.2594, g.209858.CDS.2672, g.209858.CDS.2555, g.209858.CDS.2067